Pathway: Fluorobenzoate degradation - Salmonella enterica subsp. enterica serovar Thompson
KEGG pathway sene00364
Organism: Salmonella enterica subsp. enterica serovar Thompson (Prokaryotes > Bacteria > Enterobacteria > Salmonella)
Derived from the reference map by orthology, which does not show that the pathway is active here.
Class: Metabolism > Xenobiotics biodegradation and metabolism

Reactions:
- 5-Fluoromuconolactone => 2-Maleylacetate. 5-Fluoromuconolactone + H2O <=> 2-Maleylacetate + Hydrofluoric acid (R08120, EC 3.1.1.45). Catalysed by carboxymethylenebutenolidase: IA1_19280.
- 4-Fluoromuconolactone => 2-Maleylacetate. 4-Fluoromuconolactone + H2O <=> 2-Maleylacetate + Hydrofluoric acid (R08121, EC 3.1.1.45). Catalysed by carboxymethylenebutenolidase: IA1_19280.

Compounds on the reference map, across all species:
Catechol; 2-Maleylacetate; 2-Chlorobenzoate; 2-Fluorobenzoate; 3-Fluorobenzoate; 4-Chlorobenzoate; 4-Fluorobenzoate; 4-Fluorobenzoyl-CoA; 4-Hydroxybenzoyl-CoA; 3,5-Dibromo-4-hydroxybenzoate; Bromoxynil; 4-Chlorobenzoyl-CoA; 2,4-Dichlorobenzoate; 2,4-Dichlorobenzoyl-CoA; Fluorobenzene; 3,5-Dibromo-4-hydroxybenzamide; 2,6-Dibromophenol; 2,6-Dibromohydroquinone; 2-Bromomaleylacetate; 3-Fluorocatechol; 4-Fluorocatechol; 3-Fluoro-cis,cis-muconate; 2-Fluoro-cis,cis-muconate; 4-Fluoromuconolactone; 5-Fluoromuconolactone; 3-Fluorocyclohexadiene-cis,cis-1,2-diol-1-carboxylate; 5-Fluorocyclohexadiene-cis,cis-1,2-diol-1-carboxylate; 4-Fluorocyclohexadiene-cis,cis-1,2-diol-1-carboxylate; 6-Fluorocyclohexadiene-cis,cis-1,2-diol-1-carboxylate; 2-Fluorocyclohexadiene-cis,cis-1,2-diol-1-carboxylate; 4-Fluorocyclohexadiene-cis,cis-1,2-diol; 1-Fluorocyclohexadiene-cis,cis-1,2-diol

Related pathways:
- Benzoate degradation
